Lipopolysaccharide Biosynthesis / Recycling in Pseudoalteromonas luteoviolacea
Subsystem of KBase model GCF_001750165.1, a genome-scale metabolic model of Pseudoalteromonas luteoviolacea. It holds 10 reactions.
The model file names no subsystems; reactions are grouped by the subsystem or pathway that their identifiers have in BiGG, VMH, KEGG or MetaCyc, so a group may be only a fragment of its pathway.

1. LPS heptose kinase I (LPS core synthesis) (rxn08708_c0)
   ATP + heptosyl-heptosyl-kdo2-lipidA → ADP + 4 H+ + phospho-heptosyl-heptosyl-kdo2-lipidA  (cytosol)

2. heptosyltransferase III (LPS core synthesis) (rxn08712_c0)
   ADP-L-glycero-D-manno-heptose + phospho-heptosyl-heptosyl-kdo2-lipidA → ADP + heptosyl-phospho-heptosyl-heptosyl-kdo2-lipidA  (cytosol)

3. LPS heptose kinase II (LPS core synthesis) (rxn08709_c0)
   ATP + heptosyl-phospho-heptosyl-heptosyl-kdo2-lipidA → ADP + H+ + phospho-heptosyl-phospho-heptosyl-heptosyl-kdo2-lipidA  (cytosol)

4. 3-deoxy-D-manno-octulosonic acid transferase III (LPS core biosynthesis) (rxn08954_c0)
   CMP-KDO + phospho-heptosyl-phospho-heptosyl-heptosyl-kdo2-lipidA → CMP + H+ + kdo-phospho-heptosyl-phospho-heptosyl-heptosyl-kdo2-lipidA  (cytosol)

5. rhamnosyltransferase I (LPS core biosynthesis) (rxn09225_c0)
   4 H+ + dTDP-rhamnose + kdo-phospho-heptosyl-phospho-heptosyl-heptosyl-kdo2-lipidA → dTDP + inner core oligosaccharide lipid A  (cytosol)

6. glucosyltransferase I (LPS core synthesis) (rxn08618_c0)
   UDP-glucose + inner core oligosaccharide lipid A → UDP + 4 H+ + glucosyl-inner core oligosaccharide lipid A  (cytosol)

7. galactosyltransferase I (LPS core synthesis) (rxn08583_c0)
   UDP-glucose + glucosyl-inner core oligosaccharide lipid A → UDP + galactosyl-glucosyl-inner core oligosaccharide lipid A  (cytosol)

8. glucosyltransferase II (LPS core synthesis) (rxn08619_c0)
   UDP-glucose + galactosyl-glucosyl-inner core oligosaccharide lipid A → UDP + glucosyl-galactosyl-glucosyl-inner core oligosaccharide lipid A  (cytosol)

9. glucosyltransferase III (LPS core synthesis) (rxn08620_c0)
   UDP-glucose + glucosyl-galactosyl-glucosyl-inner core oligosaccharide lipid A → UDP + glucosyl-glucosyl-galactosyl-glucosyl-inner core oligosaccharide lipid A  (cytosol)

10. heptosyltransferase IV (LPS core synthesis) (rxn08713_c0)
   ADP-L-glycero-D-manno-heptose + glucosyl-glucosyl-galactosyl-glucosyl-inner core oligosaccharide lipid A → ADP + core oligosaccharide lipid A  (cytosol)